Purine metabolism in Mycoplasma suis (strain KI_3806)
Subsystem of Path2Models BMID000000140522, a genome-scale metabolic model of Mycoplasma suis (strain KI_3806). It holds 42 reactions and 31 genes.
The model assigns no subsystems; reactions are grouped by the KEGG pathway of their KEGG reaction, so a group may be only a fragment of its pathway. Arrows are two-way because the pipeline did not curate directions.

1. ATP:pyruvate 2-O-phosphotransferase, EC 2.7.1.40
   pyruvate + ATP ⇌ H(+) + ADP + phosphoenolpyruvate  (intracellular)
   Genes: Msui06560 or MetaCyc_GHCI_673_MONOMER

2. GTP:pyruvate 2-O-phosphotransferase, EC 2.7.1.40
   H(+) + pyruvate + GTP ⇌ H(+) + GDP(2-) + phosphoenolpyruvate  (intracellular)
   Genes: Msui06560

3. 2'-Deoxyguanosine 5'-diphosphate:oxidized-thioredoxin 2'-oxidoreductase, EC 1.17.4.1
   thioredoxin + GDP(2-) ⇌ thioredoxin disulfide + H2O + dGDP  (intracellular)
   Genes: Msui02580 or Msui02600

4. ATP:dGMP phosphotransferase, EC 2.7.4.12, 2.7.4.8
   dGDP + ADP ⇌ ATP + dGMP(2-)  (intracellular)
   Genes: Msui03170

5. dGTP:pyruvate 2-O-phosphotransferase, EC 2.7.1.40
   pyruvate + dGTP(3-) ⇌ H(+) + dGDP + phosphoenolpyruvate  (intracellular)
   Genes: Msui06560

6. ATP:dGDP phosphotransferase, EC 2.7.4.6
   H(+) + ATP + dGDP ⇌ dGTP(3-) + ADP  (intracellular)
   Genes: Msui06560

7. Deoxyguanosine 5'-triphosphate:DNA deoxynucleotidyltransferase (DNA-directed), EC 2.7.7.7
   diphosphate(3-) + DNA ⇌ dGTP(3-) + DNA  (intracellular)
   Genes: Msui00040 or Msui02900 or Msui02910 or Msui03470 or Msui07980

8. Deoxyadenosine 5'-triphosphate:DNA deoxynucleotidyltransferase (DNA-directed), EC 2.7.7.7
   diphosphate(3-) + DNA ⇌ dATP + DNA  (intracellular)
   Genes: Msui00040 or Msui02900 or Msui02910 or Msui03470 or Msui07980

9. dATP:pyruvate 2-O-phosphotransferase, EC 2.7.1.40
   pyruvate + dATP ⇌ H(+) + dADP + phosphoenolpyruvate  (intracellular)
   Genes: Msui06560

10. 2'-Deoxyadenosine 5'-diphosphate:oxidized-thioredoxin 2'-oxidoreductase, EC 1.17.4.1
   thioredoxin + ADP ⇌ thioredoxin disulfide + H2O + dADP  (intracellular)
   Genes: Msui02580 or Msui02600 or MetaCyc_GHCI_267_MONOMER or MetaCyc_GHCI_269_MONOMER

11. ATP:dAMP phosphotransferase, EC 2.7.4.11, 2.7.4.3
   dADP + ADP ⇌ ATP + dAMP  (intracellular)
   Genes: Msui03790

12. ATP:dADP phosphotransferase, EC 2.7.4.6
   ATP + dADP ⇌ dATP + ADP  (intracellular)
   Genes: Msui06560

13. IMP:L-aspartate ligase (GDP-forming), EC 6.3.4.4
   H(+) + IMP(2-) + L-aspartate(1-) + GTP ⇌ 2 H(+) + GDP(2-) + N(6)-(1,2-dicarboxylatoethyl)-AMP(4-) + phosphate  (intracellular)
   Genes: Msui02400 or MetaCyc_GHCI_249_MONOMER

14. N6-(1,2-dicarboxyethyl)AMP AMP-lyase (fumarate-forming), EC 4.3.2.2
   AMP + fumarate(2-) ⇌ N(6)-(1,2-dicarboxylatoethyl)-AMP(4-)  (intracellular)
   Genes: MetaCyc_GHCI_680_MONOMER

15. ATP:GMP phosphotransferase, EC 2.7.4.8
   H(+) + GMP(3-) + ATP ⇌ GDP(2-) + ADP  (intracellular)
   Genes: Msui03170 or MetaCyc_GHCI_328_MONOMER

16. ATP:GDP phosphotransferase, EC 2.7.4.6, 2.7.4.8
   H(+) + GTP + ADP ⇌ ATP + GDP(2-)  (intracellular)
   Genes: Msui06560

17. GTP phosphohydrolase, EC 3.6.1.15, 3.6.1.3, 3.6.1.5, 3.6.5.-, 3.6.5.1, 3.6.5.2, 3.6.5.3, 3.6.5.4, 3.6.5.5, 3.6.5.6, 3.6.5.n1
   H(+) + H2O + GTP ⇌ H(+) + GDP(2-) + phosphate  (intracellular)
   Genes: MetaCyc_GHCI_448_MONOMER

18. ATP:D-ribose-5-phosphate diphosphotransferase, EC 2.7.6.1
   H(+) + AMP + 5-phosphoribosyl diphosphate ⇌ ATP + D-ribose 5-phosphate  (intracellular)
   Genes: Msui00160 or MetaCyc_GHCI_17_MONOMER

19. ATP:AMP phosphotransferase, EC 2.7.4.3
   AMP + ATP ⇌ 2 ADP  (intracellular)
   Genes: Msui03790 or MetaCyc_GHCI_392_MONOMER

20. Deoxyinosine:orthophosphate ribosyltransferase, EC 2.4.2.1, 2.4.2.4
   hypoxanthine + 2-deoxy-alpha-D-ribose 1-phosphate(2-) ⇌ phosphate + 2'-deoxyinosine  (intracellular)
   Genes: Msui00590 or MetaCyc_GHCI_66_MONOMER

21. Deoxyadenosine aminohydrolase, EC 3.5.4.17, 3.5.4.4
   H(+) + H2O + 2'-deoxyadenosine ⇌ NH4(+) + 2'-deoxyinosine  (intracellular)

22. Xanthosine-5'-phosphate:ammonia ligase (AMP-forming), EC 6.3.4.1, 6.3.5.2
   2 H(+) + diphosphate(3-) + GMP(3-) + AMP ⇌ NH4(+) + 5'-xanthylate(2-) + ATP  (intracellular)
   Genes: Msui04180 or MetaCyc_GHCI_431_MONOMER

23. Adenosine aminohydrolase, EC 3.5.4.4
   H(+) + H2O + adenosine ⇌ NH4(+) + inosine  (intracellular)

24. inosine:phosphate alpha-D-ribosyltransferase, EC 2.4.2.1, 2.4.2.15, 2.4.2.44
   hypoxanthine + alpha-D-ribose 1-phosphate(2-) ⇌ inosine + phosphate  (intracellular)
   Genes: Msui00590 or MetaCyc_GHCI_66_MONOMER

25. IMP:NAD+ oxidoreductase, EC 1.1.1.205
   H(+) + NADH(2-) + 5'-xanthylate(2-) ⇌ IMP(2-) + H2O + NAD(+)  (intracellular)
   Genes: Msui04170 or MetaCyc_GHCI_430_MONOMER

26. IMP:diphosphate phospho-D-ribosyltransferase, EC 2.4.2.8
   hypoxanthine + 5-phosphoribosyl diphosphate ⇌ diphosphate(3-) + IMP(2-)  (intracellular)

27. ATP:polynucleotide adenylyltransferase, EC 2.7.7.19, 2.7.7.48, 2.7.7.6
   ATP + A 3'-phosphopolynucleotide ⇌ diphosphate(3-) + A 3'-phosphopolynucleotide  (intracellular)
   Genes: Msui03290 or Msui03890 or Msui06550

28. GTP:RNA guanylyltransferase (DNA-directed), EC 2.7.7.48, 2.7.7.6
   A 3'-phosphopolynucleotide + GTP ⇌ diphosphate(3-) + A 3'-phosphopolynucleotide  (intracellular)
   Genes: Msui03290 or Msui03890 or Msui06550

29. Xanthosine-5'-phosphate:L-glutamine amido-ligase (AMP-forming), EC 6.3.4.1, 6.3.5.2
   H2O + 5'-xanthylate(2-) + ATP + L-glutamine zwitterion ⇌ 2 H(+) + diphosphate(3-) + GMP(3-) + AMP + L-glutamate  (intracellular)
   Genes: Msui04180 or MetaCyc_GHCI_431_MONOMER

30. GMP:diphosphate 5-phospho-alpha-D-ribosyltransferase, EC 2.4.2.22, 2.4.2.7, 2.4.2.8
   guanine + 5-phosphoribosyl diphosphate ⇌ diphosphate(3-) + GMP(3-)  (intracellular)

31. AMP:diphosphate phospho-D-ribosyltransferase, EC 2.4.2.7, 2.4.2.8
   adenine + 5-phosphoribosyl diphosphate ⇌ diphosphate(3-) + AMP  (intracellular)

32. XMP:pyrophosphate phosphoribosyltransferase, EC 2.4.2.22, 2.4.2.8
   9H-xanthine + 5-phosphoribosyl diphosphate ⇌ diphosphate(3-) + 5'-xanthylate(2-)  (intracellular)

33. Xanthosine 5'-phosphate phosphohydrolase, EC 3.1.3.5
   H2O + 5'-xanthylate(2-) ⇌ xanthosine + phosphate  (intracellular)

34. Xanthosine:orthophosphate ribosyltransferase, EC 2.4.2.-, 2.4.2.1
   9H-xanthine + alpha-D-ribose 1-phosphate(2-) ⇌ xanthosine + phosphate  (intracellular)
   Genes: Msui00590 or MetaCyc_GHCI_66_MONOMER

35. Adenosine:phosphate alpha-D-ribosyltransferase, EC 2.4.2.1, 2.4.2.28
   adenosine + phosphate ⇌ adenine + alpha-D-ribose 1-phosphate(2-)  (intracellular)
   Genes: Msui00590 or MetaCyc_GHCI_66_MONOMER

36. Deoxyadenosine:orthophosphate ribosyltransferase, EC 2.4.2.1, 2.4.2.4
   adenine + 2-deoxy-alpha-D-ribose 1-phosphate(2-) ⇌ 2'-deoxyadenosine + phosphate  (intracellular)
   Genes: Msui00590

37. Adenosine ribohydrolase, EC 3.2.2.1, 3.2.2.7, 3.2.2.8
   H2O + adenosine ⇌ adenine + beta-D-ribose  (intracellular)
   Genes: Msui00590

38. guanosine:phosphate alpha-D-ribosyltransferase, EC 2.4.2.1, 2.4.2.15
   guanine + alpha-D-ribose 1-phosphate(2-) ⇌ guanosine + phosphate  (intracellular)
   Genes: Msui00590 or MetaCyc_GHCI_66_MONOMER

39. Deoxyguanosine:orthophosphate ribosyltransferase, EC 2.4.2.1, 2.4.2.4
   guanine + 2-deoxy-alpha-D-ribose 1-phosphate(2-) ⇌ 2'-deoxyguanosine + phosphate  (intracellular)
   Genes: Msui00590 or MetaCyc_GHCI_66_MONOMER

40. ATP:ADP phosphatransferase, EC 2.4.2.12, 2.7.4.6, 3.6.4.10
   ATP + ADP ⇌ ATP + ADP  (intracellular)
   Genes: Msui06560

41. ATP phosphohydrolase, EC 3.6.3.6
   H2O + ATP ⇌ H(+) + ADP + phosphate  (intracellular)
   Genes: MetaCyc_GHCI_260_MONOMER

42. 1-(5'-Phosphoribosyl)-5-amino-4-(N-succinocarboxamide)-imidazole AMP-lyase, EC 4.3.2.2
   (2S)-2-[5-amino-1-(5-O-phosphonato-beta-D-ribosyl)imidazole-4-carboxamido]succinate ⇌ 5-amino-1-(5-phospho-D-ribosyl)imidazole-4-carboxamide(2-) + fumarate(2-)  (intracellular)
   Genes: MetaCyc_GHCI_680_MONOMER